Path2Models BMID000000140357: Folate biosynthesis
Organism: Selenomonas ruminantium subsp. lactilytica (strain NBRC 103574 / TAM6421)
15 reactions and 10 genes.
The model assigns no subsystems; reactions are grouped by the KEGG pathway of their KEGG reaction, so a group may be only a fragment of its pathway. Arrows are two-way because the pipeline did not curate directions.

- H(+) + dihydrofolate(2-) + ADP + phosphate <=> ATP + L-glutamate + 7,8-dihydropteroate in the intracellular. 7,8-dihydropteroate:L-glutamate ligase (ADP-forming) (EC 6.3.2.12, 6.3.2.17), encoded by SELR_10370. KEGG R02237.
- 2-Amino-4-hydroxy-6-hydroxymethyl-7,8-dihydropteridine diphosphate + 4-aminobenzoate <=> diphosphate(3-) + 7,8-dihydropteroate in the intracellular. 2-amino-4-hydroxy-6-hydroxymethyl-7,8-dihydropteridine-diphosphate:4-aminobenzoate 2-amino-4-hydroxydihydropteridine-6-methenyltransferase (EC 2.5.1.15), encoded by SELR_27270. KEGG R03067.
- H2O + 7,8-dihydropteroate <=> 4-aminobenzoate + 2-amino-6-(hydroxymethyl)-7,8-dihydropteridin-4-ol in the intracellular. 2-amino-4-hydroxy-6-hydroxymethyl-7,8-dihydropteridine:4-aminobenzoate 2-amino-4-hydroxydihydropteridine-6-methenyltransferase (EC 2.5.1.15), encoded by SELR_27270. KEGG R03066.
- 7,8-dihydroneopterin <=> glycolaldehyde + 2-amino-6-(hydroxymethyl)-7,8-dihydropteridin-4-ol in the intracellular. 2-amino-4-hydroxy-6-(D-erythro-1,2,3-trihydroxypropyl)-7,8-dihydropteridine glycolaldehyde-lyase (EC 4.1.2.25), encoded by SELR_22020 or SELR_27260. KEGG R03504.
- H2O + GTP <=> diphosphate(3-) + cyclic pyranopterin monophosphate hydrate in the intracellular. GTP 8,9-lyase (cyclic pyranopterin monophosphate-forming) (EC 4.1.99.18), encoded by SELR_04870 or SELR_24770. KEGG R09394.
- Tetrahydrofolyl-[Glu](n) + ATP + L-glutamate <=> Tetrahydrofolyl-[Glu](n) + ADP + phosphate in the intracellular. Tetrahydrofolyl-[Glu](n):L-glutamate gamma-ligase (ADP-forming) (EC 6.3.2.17), encoded by SELR_10370. KEGG R04241.
- ATP + (6S)-5,6,7,8-tetrahydrofolate + L-glutamate <=> a tetrahydrofolate-glutamate + ADP + phosphate in the intracellular. Tetrahydrofolate:L-glutamate gamma-ligase (ADP-forming) (EC 6.3.2.17), encoded by SELR_10370. KEGG R00942.
- H(+) + H2O + GTP <=> Formamidopyrimidine nucleoside triphosphate in the intracellular. GTP 8,9-hydrolase (EC 3.5.4.16), encoded by SELR_27280. KEGG R00428.
- H2O + Formamidopyrimidine nucleoside triphosphate <=> 2 H(+) + formate + triaminopyrimidine triphosphate in the intracellular. formamidopyrimidine nucleoside triphosphate amidohydrolase (EC 3.5.4.16), encoded by SELR_27280. KEGG R05046.
- H(+) + triaminopyrimidine triphosphate <=> 2,5-Diamino-6-(5'-triphosphoryl-3',4'-trihydroxy-2'-oxopentyl)- amino-4-oxopyrimidine in the intracellular. 2,5-Diaminopyrimidine nucleoside triphosphate mutase (EC 3.5.4.16), encoded by SELR_27280. KEGG R05048.
- H(+) + H2O + 7,8-dihydroneopterin 3'-triphosphate(4-) <=> 2,5-Diamino-6-(5'-triphosphoryl-3',4'-trihydroxy-2'-oxopentyl)- amino-4-oxopyrimidine in the intracellular. 2-Amino-4-hydroxy-6-(erythro-1,2,3-trihydroxypropyl) dihydropteridine triphosphate hydrolase (EC 3.5.4.16), encoded by SELR_27280. KEGG R04639.
- H(+) + H2O + 7-cyano-7-deazaguanine + ADP + phosphate <=> NH4(+) + ATP + 7-carboxy-7-deazaguanine in the intracellular. 7-carboxy-7-carbaguanine:ammonia ligase (ADP-forming) (EC 6.3.4.20), encoded by SELR_17520. KEGG R09978.
- 3 H(+) + 7-cyano-7-deazaguanine + 2 NADPH <=> 7-ammoniomethyl-7-deazaguanine + 2 NADP(+) in the intracellular. 7-aminomethyl-7-carbaguanine:NADP+ oxidoreductase (EC 1.7.1.13), encoded by SELR_05200. KEGG R07605.
- H(+) + triphosphate(4-) + 6-pyruvoyl-5,6,7,8-tetrahydropterin <=> H(+) + 7,8-dihydroneopterin 3'-triphosphate(4-) in the intracellular. 2-amino-4-hydroxy-6-(erythro-1,2,3-trihydroxypropyl) dihydropteridine triphosphate lyase (EC 4.2.3.12), encoded by SELR_20810. KEGG R04286.
- H(+) + H2O + 7,8-dihydroneopterin 3'-triphosphate(4-) <=> 2 H(+) + 6-carboxy-5,6,7,8-tetrahydropterin + triphosphate(4-) + acetaldehyde in the intracellular. 7,8-dihydroneopterin 3'-triphosphate acetaldehyde-lyase (6-carboxy-5,6,7,8-tetrahydropterin and triphosphate-forming) (EC 4.1.2.50), encoded by SELR_20810. KEGG R09959.

Genes: SELR_10370, SELR_27270, SELR_22020, SELR_27260, SELR_27280, SELR_20810, SELR_04870, SELR_24770, SELR_17520, SELR_05200